One subsystem of Stanieria-Cyanosphaera (paromita98/RECONSTRUCTION-OF-GENOME-SCALE-METABOLIC-MODEL), a genome-scale metabolic model of Stanieria cyanosphaera: 9 reactions and 2 genes.

1. (2E,6E)-farnesyl-diphosphate:isopentenyl-diphosphate cistransferase (adding 8 isopentenyl units), EC 2.5.1.31
   7 Isopentenyldiphosphate + trans,trans,cis-Geranylgeranyl diphosphate => 7 PPi + 7 H+ + Bactoprenyl diphosphate  (cytosol)
   Genes: NC_019748_1_3627209_3626511

2. Undecaprenyl-diphosphate phosphohydrolase, EC 3.6.1.27
   H2O + Bactoprenyl diphosphate => Phosphate + 2 H+ + Undecaprenylphosphate  (cytosol)
   Genes: NC_019748_1_3493928_3494761

3. trans,trans,cis-geranylgeranyl-diphosphate:isopentenyl-diphosphate, EC 2.5.1.31
   H+ + Isopentenyldiphosphate + trans,trans,cis-Geranylgeranyl diphosphate => PPi + ditrans,dicis-Pentaprenyl diphosphate  (cytosol)
   Genes: NC_019748_1_3627209_3626511

4. ditrans,dicis-pentaprenyl-diphosphate:isopentenyl-diphosphate, EC 2.5.1.31
   Isopentenyldiphosphate + ditrans,dicis-Pentaprenyl diphosphate => PPi + H+ + ditrans,tricis-Hexaprenyl diphosphate  (cytosol)
   Genes: NC_019748_1_3627209_3626511

5. ditrans,tricis-hexaprenyl-diphosphate:isopentenyl-diphosphate, EC 2.5.1.31
   Isopentenyldiphosphate + ditrans,tricis-Hexaprenyl diphosphate => PPi + H+ + ditrans,tetracis-Heptaprenyl diphosphate  (cytosol)
   Genes: NC_019748_1_3627209_3626511

6. ditrans,tetracis-heptaprenyl-diphosphate:isopentenyl-diphosphate, EC 2.5.1.31
   Isopentenyldiphosphate + ditrans,tetracis-Heptaprenyl diphosphate => PPi + H+ + ditrans,pentacis-Octaprenyl diphosphate  (cytosol)
   Genes: NC_019748_1_3627209_3626511

7. ditrans,pentacis-octaprenyl-diphosphate:isopentenyl-diphosphate, EC 2.5.1.31
   Isopentenyldiphosphate + ditrans,pentacis-Octaprenyl diphosphate => PPi + H+ + ditrans,hexacis-Nonaprenyl diphosphate  (cytosol)
   Genes: NC_019748_1_3627209_3626511

8. ditrans,hexacis-nonaprenyl-diphosphate:isopentenyl-diphosphate, EC 2.5.1.31
   Isopentenyldiphosphate + ditrans,hexacis-Nonaprenyl diphosphate => PPi + 3 H+ + all trans Decaprenyl diphosphate  (cytosol)
   Genes: NC_019748_1_3627209_3626511

9. Di-trans-poly-cis-decaprenylcistransferase, EC 2.5.1.31
   Isopentenyldiphosphate + all trans Decaprenyl diphosphate => PPi + H+ + Bactoprenyl diphosphate  (cytosol)
   Genes: NC_019748_1_3627209_3626511

Subsystem: di-trans,poly-cis-undecaprenyl phosphate biosynthesis